Folate biosynthesis in Lactiplantibacillus plantarum
Subsystem of Lactobacillus plantarum strain BDGP2 (Tjmoutinho/Lactobacillus), a genome-scale metabolic model of Lactiplantibacillus plantarum. It holds 10 reactions and 8 genes.
The model file names no subsystems; reactions are grouped by the subsystem or pathway that their identifiers have in BiGG, VMH, KEGG or MetaCyc, so a group may be only a fragment of its pathway.

1. 2-amino-4-hydroxy-6-(D-erythro-1,2,3-trihydroxypropyl)-7,8-dihydropteridine glycolaldehyde-lyase, EC 4.1.2.25
   Dihydroneopterin <-> Glycolaldehyde + 6-hydroxymethyl dihydropterin  (cytosol)
   Genes: 1590_._549_._peg_._2351

2. ATP:2-amino-4-hydroxy-6-hydroxymethyl-7,8-dihydropteridine 6'-pyrophosphotransferase, EC 2.7.6.3
   ATP + 6-hydroxymethyl dihydropterin <-> AMP + H+ + 2-Amino-4-hydroxy-6-hydroxymethyl-7-8-dihydropteridinediphosphate  (cytosol)
   Genes: 1590_._549_._peg_._2350

3. 2-amino-4-hydroxy-6-hydroxymethyl-7,8-dihydropteridine-diphosphate:4-aminobenzoate 2-amino-4-hydroxydihydropteridine-6-methenyltransferase, EC 2.5.1.15
   ABEE + 2-Amino-4-hydroxy-6-hydroxymethyl-7-8-dihydropteridinediphosphate -> PPi + H+ + Dihydropteroate  (cytosol)
   Genes: 1590_._549_._peg_._2346 or 1590_._549_._peg_._680

4. 2-amino-4-hydroxy-6-hydroxymethyl-7,8-dihydropteridine:4-aminobenzoate 2-amino-4-hydroxydihydropteridine-6-methenyltransferase, EC 2.5.1.15
   ABEE + 6-hydroxymethyl dihydropterin <-> H2O + Dihydropteroate  (cytosol)
   Genes: 1590_._549_._peg_._2346 or 1590_._549_._peg_._680

5. 7,8-dihydropteroate:L-glutamate ligase (ADP-forming), EC 6.3.2.12, 6.3.2.17
   ATP + L-Glutamate + Dihydropteroate -> ADP + Phosphate + H+ + Dihydrofolate  (cytosol)
   Genes: (1590_._549_._peg_._2348 or 1590_._549_._peg_._417) and (1590_._549_._peg_._2348 or 1590_._549_._peg_._417)

6. GTP 8,9-hydrolase, EC 3.5.4.16
   H2O + GTP -> Formamidopyrimidine nucleoside triphosphate  (cytosol)
   Genes: 1590_._549_._peg_._2349 or 1590_._549_._peg_._2374

7. formamidopyrimidine nucleoside triphosphate amidohydrolase, EC 3.5.4.16
   H2O + Formamidopyrimidine nucleoside triphosphate <-> Formate + H+ + 2,5-Diaminopyrimidine nucleoside triphosphate  (cytosol)
   Genes: 1590_._549_._peg_._2349 or 1590_._549_._peg_._2374

8. 2,5-Diaminopyrimidine nucleoside triphosphate mutase, EC 3.5.4.16
   2,5-Diaminopyrimidine nucleoside triphosphate <-> 2,5-Diamino-6-(5'-triphosphoryl-3',4'-trihydroxy-2'-oxopentyl)- amino-4-oxopyrimidine  (cytosol)
   Genes: 1590_._549_._peg_._2349 or 1590_._549_._peg_._2374

9. 2-Amino-4-hydroxy-6-(erythro-1,2,3-trihydroxypropyl) dihydropteridine triphosphate hydrolase, EC 3.5.4.16
   2,5-Diamino-6-(5'-triphosphoryl-3',4'-trihydroxy-2'-oxopentyl)- amino-4-oxopyrimidine -> H2O + 7,8-Dihydroneopterin 3'-triphosphate  (cytosol)
   Genes: 1590_._549_._peg_._2349 or 1590_._549_._peg_._2374

10. Tetrahydrofolate:L-glutamate gamma-ligase (ADP-forming), EC 6.3.2.17
   ATP + L-Glutamate + Tetrahydrofolate -> ADP + Phosphate + H+ + THF-L-glutamate  (cytosol)
   Genes: (1590_._549_._peg_._2348 or 1590_._549_._peg_._417) and (1590_._549_._peg_._2348 or 1590_._549_._peg_._417)